# Cardiolipin Biosynthesis CL(a-13:0/16:0/i-17:0/18:2(9Z,11Z)) (SMP0314529)

Organism: Mus musculus
Category: Metabolite Pathway / Metabolic

## Summary
Cardiolipin (CL) is an important component of the inner mitochondrial membrane where it constitutes about 20% of the total lipid composition. It is essential for the optimal function of numerous enzymes that are involved in mitochondrial energy metabolism (Wikipedia). Cardiolipin biosynthesis occurs mainly in the mitochondria, but there also exists an alternative synthesis route for CDP-diacylglycerol that takes place in the endoplasmic reticulum. This second route may supplement this pathway. All membrane-localized enzymes are coloured dark green in the image. First, dihydroxyacetone phosphate (or glycerone phosphate) from glycolysis is used by the cytosolic enzyme glycerol-3-phosphate dehydrogenase [NAD(+)] to synthesize sn-glycerol 3-phosphate. Second, the mitochondrial outer membrane enzyme glycerol-3-phosphate acyltransferase esterifies an acyl-group to the sn-1 position of sn-glycerol 3-phosphate to form 1-acyl-sn-glycerol 3-phosphate (lysophosphatidic acid or LPA). Third, the enzyme 1-acyl-sn-glycerol-3-phosphate acyltransferase converts LPA into phosphatidic acid (PA or 1,2-diacyl-sn-glycerol 3-phosphate) by esterifying an acyl-group to the sn-2 position of the glycerol backbone. PA is then transferred to the inner mitochondrial membrane to continue cardiolipin synthesis. Fourth, magnesium-dependent phosphatidate cytidylyltransferase catalyzes the conversion of PA into CDP-diacylglycerol. Fifth, CDP-diacylglycerol--glycerol-3-phosphate 3-phosphatidyltransferase synthesizes phosphatidylglycerophosphate (PGP). Sixth, phosphatidylglycerophosphatase and protein-tyrosine phosphatase dephosphorylates PGP to form phosphatidylglycerol (PG). Last, cardiolipin synthase catalyzes the synthesis of cardiolipin by transferring a phosphatidyl group from a second CDP-diacylglycerol to PG. It requires a divalent metal cation cofactor.

## References
PMID 3027100, PMID 3755721, PMID 3015943, PMID 1721057, PMID 16682971, PMID 16141072